E. coli iJR904 (bioasp/meneco-pp): Transport, periplasmatic
Organism: an organism or community that the file does not name
5 reactions.
The model file names no subsystems; reactions are grouped by the subsystem or pathway that their identifiers have in BiGG, VMH, KEGG or MetaCyc, so a group may be only a fragment of its pathway.

reaction | equation | compartment | EC | gene rule | PMID
ASPt2rpp | asp-L [periplasm] + H+ [periplasm] <=> H+ [cytosol] + asp-L [cytosol] | several | - | - | -
CYTDt2rpp | Cytidine [periplasm] + H+ [periplasm] <=> H+ [cytosol] + Cytidine [cytosol] | several | - | - | -
GLYt2rpp | Glycine [periplasm] + H+ [periplasm] <=> H+ [cytosol] + Glycine [cytosol] | several | - | - | -
THMDt2rpp | H+ [periplasm] + Thymidine C10H14N2O5 [periplasm] <=> Thymidine C10H14N2O5 [cytosol] + H+ [cytosol] | several | - | - | -
URAt2rpp | H+ [periplasm] + Uracil [periplasm] <=> H+ [cytosol] + Uracil [cytosol] | several | - | - | -